Pathway: Alanine, aspartate and glutamate metabolism - Brevundimonas sp. LM2
KEGG pathway brl00250
Organism: Brevundimonas sp. LM2 (Prokaryotes > Bacteria > Alphaproteobacteria > Brevundimonas)
Projected from a reference pathway through KEGG orthologs, so not all of it need apply to this organism.
Class: Metabolism > Amino acid metabolism

Reactions:
  Succinate semialdehyde => Succinate. Succinate semialdehyde + NAD+ + H2O <=> Succinate + NADH + H+ (R00713, EC 1.2.1.16). Catalysed by succinate-semialdehyde dehydrogenase / glutarate-semialdehyde dehydrogenase: gabD (BZG35_00860).
  Succinate semialdehyde => Succinate. Succinate semialdehyde + NADP+ + H2O <=> Succinate + NADPH + H+ (R00714, EC 1.2.1.16, 1.2.1.79). Catalysed by succinate-semialdehyde dehydrogenase / glutarate-semialdehyde dehydrogenase: gabD.
  L-Glutamate <=> Ammonia + 2-Oxoglutarate. L-Glutamate + NAD+ + H2O <=> 2-Oxoglutarate + Ammonia + NADH + H+ (R00243, EC 1.4.1.2). Catalysed by glutamate dehydrogenase: BZG35_01370.
  L-Glutamate <=> Ammonia + 2-Oxoglutarate. L-Glutamate + NADP+ + H2O <=> 2-Oxoglutarate + Ammonia + NADPH + H+ (R00248, EC 1.4.1.13, 1.4.1.4). Catalysed by glutamate dehydrogenase (NADP+): BZG35_07520; glutamate synthase (NADPH) large chain: BZG35_15715; glutamate synthase (NADPH) small chain: BZG35_15710.
  L-Glutamine + 2-Oxoglutarate => L-Glutamate. 2 L-Glutamate + NADP+ <=> L-Glutamine + 2-Oxoglutarate + NADPH + H+ (R00114, EC 1.4.1.13). Catalysed by glutamate synthase (NADPH) large chain: BZG35_15715; glutamate synthase (NADPH) small chain: BZG35_15710.
  L-Glutamate => L-Glutamine. ATP + L-Glutamate + Ammonia <=> ADP + Orthophosphate + L-Glutamine (R00253, EC 6.3.1.2). Catalysed by glutamine synthetase: BZG35_11520.
  L-Glutamine => Ammonia + L-Glutamate. L-Glutamine + H2O <=> L-Glutamate + Ammonia (R00256, EC 3.5.1.2, 6.3.5.5). Catalysed by carbamoyl-phosphate synthase large subunit: BZG35_14895; carbamoyl-phosphate synthase small subunit: BZG35_14865; phosphoribosylformylglycinamidine synthase subunit PurQ / glutaminase: BZG35_13845.
  L-Glutamine => Carbamoyl phosphate. 2 ATP + L-Glutamine + HCO3- + H2O <=> 2 ADP + Orthophosphate + L-Glutamate + Carbamoyl phosphate (R00575, EC 6.3.5.5). Catalysed by carbamoyl-phosphate synthase large subunit: BZG35_14895; carbamoyl-phosphate synthase small subunit: BZG35_14865.
  L-Glutamine => D-Glucosamine 6-phosphate. L-Glutamine + D-Fructose 6-phosphate <=> L-Glutamate + D-Glucosamine 6-phosphate (R00768, EC 2.6.1.16). Catalysed by glutamine---fructose-6-phosphate transaminase (isomerizing): BZG35_02630.
  L-Glutamine => 5-Phosphoribosylamine. 5-Phosphoribosylamine + Diphosphate + L-Glutamate <=> L-Glutamine + 5-Phospho-alpha-D-ribose 1-diphosphate + H2O (R01072, EC 2.4.2.14). Catalysed by amidophosphoribosyltransferase: BZG35_10855.
  (S)-1-Pyrroline-5-carboxylate <=> L-Glutamate. (S)-1-Pyrroline-5-carboxylate + NAD+ + 2 H2O <=> L-Glutamate + NADH + H+ (R00707, EC 1.2.1.88). Catalysed by RHH-type transcriptional regulator, proline utilization regulon repressor / proline dehydrogenase / delta 1-pyrroline-5-carboxylate dehydrogenase: BZG35_16050.
  (S)-1-Pyrroline-5-carboxylate <=> L-Glutamate. (S)-1-Pyrroline-5-carboxylate + NADP+ + 2 H2O <=> L-Glutamate + NADPH + H+ (R00708, EC 1.2.1.88). Catalysed by RHH-type transcriptional regulator, proline utilization regulon repressor / proline dehydrogenase / delta 1-pyrroline-5-carboxylate dehydrogenase: BZG35_16050.
  Pyruvate => L-Alanine. L-Alanine + NAD+ + H2O <=> Pyruvate + Ammonia + NADH + H+ (R00396, EC 1.4.1.1). Catalysed by alanine dehydrogenase: BZG35_00845.
  L-Aspartate <=> Oxaloacetate. L-Aspartate + 2-Oxoglutarate <=> Oxaloacetate + L-Glutamate (R00355, EC 2.6.1.1). Catalysed by aspartate aminotransferase: BZG35_07960.
  L-Aspartate => Oxaloacetate. L-Aspartate + H2O + Oxygen <=> Oxaloacetate + Ammonia + Hydrogen peroxide (R00357, EC 1.4.3.16). Catalysed by L-aspartate oxidase: BZG35_15060.
  L-Asparagine => L-Aspartate. L-Asparagine + H2O <=> L-Aspartate + Ammonia (R00485, EC 3.5.1.1). Catalysed by L-asparaginase / beta-aspartyl-peptidase: BZG35_17330, BZG35_01910.
  L-Aspartate <=> D-Aspartate (R00491, EC 5.1.1.13). Catalysed by aspartate racemase: BZG35_04570.
  L-Aspartate <=> L-Asparagine. ATP + L-Aspartate + L-Glutamine + H2O <=> AMP + Diphosphate + L-Asparagine + L-Glutamate (R00578, EC 6.3.5.4). Catalysed by asparagine synthase (glutamine-hydrolysing): BZG35_02185, BZG35_16935.
  L-Aspartate => N6-(1,2-Dicarboxyethyl)-AMP. GTP + IMP + L-Aspartate <=> GDP + Orthophosphate + N6-(1,2-Dicarboxyethyl)-AMP (R01135, EC 6.3.4.4). Catalysed by adenylosuccinate synthase: BZG35_13965.
  N6-(1,2-Dicarboxyethyl)-AMP => Fumarate. N6-(1,2-Dicarboxyethyl)-AMP <=> Fumarate + AMP (R01083, EC 4.3.2.2). Catalysed by adenylosuccinate lyase: BZG35_13775.
  L-Aspartate => N-Carbamoyl-L-aspartate. Carbamoyl phosphate + L-Aspartate <=> Orthophosphate + N-Carbamoyl-L-aspartate (R01397, EC 2.1.3.2). Catalysed by aspartate carbamoyltransferase catalytic subunit: BZG35_09185.
  L-Aspartate => N-(L-Arginino)succinate. ATP + L-Citrulline + L-Aspartate <=> AMP + Diphosphate + N-(L-Arginino)succinate (R01954, EC 6.3.4.5). Catalysed by argininosuccinate synthase: BZG35_01885.
  N-(L-Arginino)succinate => Fumarate. N-(L-Arginino)succinate <=> Fumarate + L-Arginine (R01086, EC 4.3.2.1). Catalysed by argininosuccinate lyase: BZG35_03095.
